Degradation of flavonoids - Leuconostoc mesenteroides KFRI-MG
KEGG pathway lmk00946
Organism: Leuconostoc mesenteroides KFRI-MG (Prokaryotes > Bacteria > Bacilli > Leuconostoc)
Projected from a reference pathway through KEGG orthologs, so not all of it need apply to this organism.
Class: Metabolism > Biosynthesis of other secondary metabolites

Flavonoids are polyphenolic compounds with the C6-C3-C6 skeleton structure. Natural flavonoids, including their O-glycoside and C-glycoside forms, are synthesized as plant secondary metabolites and thus ubiquitously found in foods of plant origin. Because of the potential health benefits of dietary flavonoids, there has been much interest in characterizing the involvement of gut microbiome and identifying key metabolites and their interactions. For example, equol metabolized from soy products is known to have estrogenic activity.

Reactions:
* Daidzin => Daidzein. Daidzin + H2O <=> Daidzein + beta-D-Glucose (R13051, EC 3.2.1.21). Catalysed by beta-glucosidase: LMES_0795.
* Genistin => Genistein. Genistin + H2O <=> Genistein + beta-D-Glucose (R13052, EC 3.2.1.21). Catalysed by beta-glucosidase: LMES_0795.
* Isoquercitrin => Quercetin. Isoquercitrin + H2O <=> Quercetin + beta-D-Glucose (R13065, EC 3.2.1.21). Catalysed by beta-glucosidase: LMES_0795.
* Naringenin 7-O-beta-D-glucoside => Naringenin. Naringenin 7-O-beta-D-glucoside + H2O <=> Naringenin + beta-D-Glucose (R13081, EC 3.2.1.21). Catalysed by beta-glucosidase: LMES_0795.
